AGORA2 Streptococcus infantis SK970: Purine synthesis
Organism: Streptococcus infantis SK970
11 reactions and 12 genes.

1. adenylsuccinate lyase (ADSL1r), EC 4.3.2.2
   N6-(1,2-Dicarboxyethyl)-AMP <-> AMP + Fumarate  (cytosol)
   Genes: (HMPREF9954_RS11005 or WP_006155214.1) or (WP_006155214.1 or HMPREF9954_RS11005)
   Rhea 16856; KEGG R01083; MetaNetX MNXR95493

2. adenylosuccinate lyase (ADSL2r), EC 4.3.2.2
   (S)-2-[5-Amino-1-(5-phospho-D-ribosyl)imidazole-4-carboxamido]succinate <-> 5-Amino-1-(5-Phospho-D-ribosyl)imidazole-4-carboxamide + Fumarate  (cytosol)
   Genes: (WP_006155214.1 or HMPREF9954_RS11005) or (HMPREF9954_RS11005 or WP_006155214.1)
   MetaNetX MNXR95494

3. Phosphoribosylaminoimidazolecarboxamide Formyltransferase (AICART), EC 2.1.2.3
   10-Formyltetrahydrofolate + 5-Amino-1-(5-Phospho-D-ribosyl)imidazole-4-carboxamide <-> 5-Formamido-1-(5-phospho-D-ribosyl)imidazole-4-carboxamide + 5,6,7,8-Tetrahydrofolate  (cytosol)
   Genes: 1035189.4.1811_12.peg or 1035189.4.1812_12.peg
   Rhea 22195; KEGG R04560; MetaNetX MNXR95639

4. IMP Cyclohydrolase (IMPC), EC 2.1.2.3, 3.5.4.10
   Water + IMP <-> 5-Formamido-1-(5-phospho-D-ribosyl)imidazole-4-carboxamide  (cytosol)
   Genes: 1035189.4.1811_12.peg or 1035189.4.1812_12.peg
   Rhea 18448; KEGG R01127; MetaNetX MNXR100783

5. Glutamine Phosphoribosyldiphosphate Amidotransferase (GLUPRT), EC 2.4.2.14
   L-glutamine + Water + 5-Phospho-alpha-D-ribose 1-diphosphate -> L-glutamate + Diphosphate + 5-Phospho-beta-D-ribosylamine  (cytosol)
   Genes: 1035189.4.1815.peg
   Rhea 14908; KEGG R01072; MetaNetX MNXR100287

6. phosphoribosylglycinamide synthetase (PRAGS), EC 6.3.4.13
   ATP + Glycine + 5-Phospho-beta-D-ribosylamine -> ADP + N1-(5-Phospho-D-ribosyl)glycinamide + proton + hydrogenphosphate  (cytosol)
   Genes: 1035189.4.1806.peg
   MetaNetX MNXR69784

7. phosphoribosylglycinamide formyltransferase, irreversible (GARFTi), EC 2.1.2.2
   10-Formyltetrahydrofolate + N1-(5-Phospho-D-ribosyl)glycinamide -> N2-Formyl-N1-(5-phospho-D-ribosyl)glycinamide + proton + 5,6,7,8-Tetrahydrofolate  (cytosol)
   Genes: 1035189.4.1813_3.peg
   MetaNetX MNXR2551

8. Phosphoribosylformylglycinamidine Synthase (PRFGS), EC 6.3.5.3
   ATP + N2-Formyl-N1-(5-phospho-D-ribosyl)glycinamide + L-glutamine + Water -> ADP + 2-(Formamido)-N1-(5-phospho-D-ribosyl)acetamidine + L-glutamate + proton + hydrogenphosphate  (cytosol)
   Genes: 1035189.4.1816_5_6.peg or 1035189.4.1816_5_6.peg
   MetaNetX MNXR103165

9. phosphoribosylaminoimidazole synthase (PRAIS), EC 6.3.3.1
   ATP + 2-(Formamido)-N1-(5-phospho-D-ribosyl)acetamidine -> ADP + 5-amino-1-(5-phospho-D-ribosyl)imidazole + 2 proton + hydrogenphosphate  (cytosol)
   Genes: 1035189.4.1814_8.peg
   MetaNetX MNXR103157

10. Phosphoribosylaminoimidazole carboxylase (AIRC4), EC 4.1.1.21
   5-amino-1-(5-phospho-D-ribosyl)imidazole + ATP + Bicarbonate -> 5-amino-1-(5-phospho-D-ribosyl)imidazole-4-carboxylate + ADP + proton + hydrogenphosphate  (cytosol)
   Genes: 1035189.4.1804_9.peg or 1035189.4.1805_22.peg
   MetaNetX MNXR79878

11. phosphoribosylaminoimidazolesuccinocarboxamide synthase (PRASCSi), EC 6.3.2.6
   5-amino-1-(5-phospho-D-ribosyl)imidazole-4-carboxylate + L-aspartate + ATP -> (S)-2-[5-Amino-1-(5-phospho-D-ribosyl)imidazole-4-carboxamido]succinate + ADP + proton + hydrogenphosphate  (cytosol)
   Genes: 1035189.4.1817_10.peg
   MetaNetX MNXR103158

Genes: HMPREF9954_RS11005, WP_006155214.1, 1035189.4.1811_12.peg, 1035189.4.1812_12.peg, 1035189.4.1804_9.peg, 1035189.4.1805_22.peg, 1035189.4.1813_3.peg, 1035189.4.1815.peg, 1035189.4.1806.peg, 1035189.4.1814_8.peg, 1035189.4.1817_10.peg, 1035189.4.1816_5_6.peg